Pyruvate metabolism in an organism or community that the file does not name
Subsystem of iCTH665 (maranasgroup/iCTH669), a genome-scale metabolic model of an organism or community that the file does not name. It holds 8 reactions and 7 genes.
The model file names no subsystems; reactions are grouped by the subsystem or pathway that their identifiers have in BiGG, VMH, KEGG or MetaCyc, so a group may be only a fragment of its pathway.

1. Pyruvate formate lyase (PFL), EC 2.3.1.54
   CoA_c + Pyruvate_c <-> Acetyl CoA c + Formate_c  (cytosol)
   Genes: GenBank_formate_acetyltransferase_Clo1313_1717

2. Acetaldehyde dehydrogenase (acetylating), NADH-using (ACALD), EC 1.2.1.10
   Acetyl CoA c + H plus c + NADH_c -> Acetaldehyde_c + CoA_c + NAD_c  (cytosol)
   Genes: GenBank_iron__containing_alcohol_dehydrogenase_Clo1313_1798

3. Alcohol dehydrogenase (ethanol), NADH-using (ALCD2x), EC 1.1.1.1, 1.1.1.71
   Acetaldehyde_c + H plus c + NADH_c -> Ethanol_c + NAD_c  (cytosol)
   Genes: GenBank_iron__containing_alcohol_dehydrogenase_Clo1313_1798

4. Phosphotransacetylase (PTAr), EC 2.3.1.8
   Acetyl CoA c + Phosphate_c <-> Acetylphosphate_c + CoA_c  (cytosol)
   Genes: GenBank_phosphate_acetyltransferase_Clo1313_1185

5. Acetate kinase (ACKr), EC 2.7.2.1, 2.7.2.15
   Acetylphosphate_c + ADP_c <-> Acetate_c + ATP_c  (cytosol)
   Genes: GenBank_acetate_kinase_Clo1313_1186 Closed in the default model.

6. ATP:acetate adenylyltransferase (ACADT), EC 6.2.1.1
   Acetate_c + H plus c + ATP_c -> Acetyl adenylate c + PPi_c  (cytosol)
   Genes: GenBank_AMP__dependent_synthetase_and_ligase_Clo1313_1686

7. acetyl adenylate:CoA acetyltransferase (ACADCOAT), EC 6.2.1.1
   CoA_c + Acetyl adenylate c -> Acetyl CoA c + AMP_c + H plus c  (cytosol)
   Genes: GenBank_AMP__dependent_synthetase_and_ligase_Clo1313_1686

8. Oxaloacetate decarboxylase (OAADC), EC 1.1.1.38, 1.1.1.40, 4.1.1.3, 4.1.1.112
   Oxaloacetate_c + H plus c -> Pyruvate_c + CO2_c  (cytosol)
   Genes: GenBank_Conserved_carboxylase_region_Clo1313_1523 or GenBank_malic_protein_NAD__binding_protein_Clo1313_1879